bh1_transposed_filled_constrained (YahyaFarooqi/AntiGEM): Membrane bioenergetics
Organism: Bacillus subtilis subsp. subtilis str. 168
3 reactions and 10 genes.
The model file names no subsystems; reactions are grouped by the subsystem or pathway that their identifiers have in BiGG, VMH, KEGG or MetaCyc, so a group may be only a fragment of its pathway.

- 2 Ferricytochrome c C42H50FeN8O6S2 [cytosol] + H+ [cytosol] + Menaquinol 7 [cytosol] -> 2 Ferrocytochrome c C42H50FeN8O6S2 [cytosol] + 3 H+ [extracellular space] + Menaquinone 7 [cytosol]. Cytochrome c reductase  menaquinol 7 3 protons, encoded by qcrA and qcrB and qcrC.
- 2 Ferrocytochrome c C42H50FeN8O6S2 [cytosol] + 6 H+ [cytosol] + 0.5 O2 [cytosol] -> 2 Ferricytochrome c C42H50FeN8O6S2 [cytosol] + H2O [cytosol] + 4 H+ [extracellular space]. Cytochrome c oxidase  He   2 (EC 1.9.3.1), encoded by ctaC and ctaD and ctaE and ctaF.
- H+ + Menaquinone 7 + NADH -> Menaquinol 7 + NAD+ in the cytosol. NADH dehydrogenase  Menaquinone 7  no proton, encoded by yutJ or ndh or yumB.